One subsystem of AGORA2 Acinetobacter baumannii AB 909 02 7, a genome-scale metabolic model of Acinetobacter baumannii AB 909 02 7, version 2.01: 13 reactions and 12 genes.

1. 3,4-Dihydroxy-2-butanone-4-phosphate synthase, EC 4.1.99.12
   D-ribulose 5-phosphate(2-) => 3,4-dihydroxy-2-butanone 4-phosphate + Formate + H+  (cytosol)
   Genes: 1221270.3."1757_6.peg or 1221270.3.376_6".peg
   MetaNetX MNXR26412

2. riboflavin synthase, EC 2.5.1.9
   4-(1-D-Ribitylamino)-5-aminouracil + 3,4-dihydroxy-2-butanone 4-phosphate => 6,7-Dimethyl-8-(1-D-ribityl)lumazine + 2 H2O + phosphate  (cytosol)
   Genes: 1221270.3.375_8.peg
   MetaNetX MNXR82301

3. riboflavin synthase, EC 2.5.1.9
   2 6,7-Dimethyl-8-(1-D-ribityl)lumazine => 4-(1-D-Ribitylamino)-5-aminouracil + Riboflavin  (cytosol)
   Genes: 1221270.3.1459_10.peg
   MetaNetX MNXR84099

4. Riboflavin Kinase, EC 2.7.1.26
   ATP + Riboflavin => ADP + FMN + H+  (cytosol)
   Genes: 1221270.3.462_17_19.peg
   KEGG R00549; MetaNetX MNXR103429

5. FMN Adenylyltransferase, EC 2.7.7.2
   ATP + FMN + H+ => FAD + Diphosphate  (cytosol)
   Genes: 1221270.3.462_17_19.peg
   Rhea 17240; KEGG R00161; MetaNetX MNXR95501

6. FMN reductase, EC 1.5.1.29
   FMN + H+ + NADH => Reduced FMN + NAD+  (cytosol)
   Genes: B766_RS0108910
   MetaNetX MNXR69003

7. diaminohydroxyphosphoribosylaminopryrimidine deaminase (25drapp), EC 3.5.4.26
   2,5-Diamino-6-(ribosylamino)-4-(3H)-pyrimidinone 5-phosphate + H2O + H+ => 5-Amino-6-(5-phosphoribosylamino)uracil + Ammonium  (cytosol)
   Genes: 1221270.3.1457_2_5.peg

8. 5-amino-6-(5-phosphoribosylamino)uracil reductase, EC 1.1.1.193
   5-Amino-6-(5-phosphoribosylamino)uracil + H+ + NADPH => 5-Amino-6-(5-phosphoribitylamino)uracil + NADP+  (cytosol)
   Genes: 1221270.3.1457_2_5.peg
   MetaNetX MNXR745

9. pyrimidine phosphatase, EC 3.1.3.-
   5-Amino-6-(5-phosphoribitylamino)uracil + H2O => 4-(1-D-Ribitylamino)-5-aminouracil + phosphate  (cytosol)
   MetaNetX MNXR4352

10. GTP cyclohydrolase II, EC 3.5.4.25
   GTP + 3 H2O => 2,5-Diamino-6-hydroxy-4-(5-phosphoribosylamino)-pyrimidine + Formate + 2 H+ + Diphosphate  (cytosol)
   Genes: 1221270.3."2066.peg or 1221270.3.376_6".peg
   MetaNetX MNXR2835

11. diaminohydroxyphosphoribosylaminopyrimidine deaminase, EC 3.5.4.26
   2,5-Diamino-6-hydroxy-4-(5-phosphoribosylamino)-pyrimidine + H2O + H+ => 5-Amino-6-(5-phosphoribosylamino)uracil + Ammonium  (cytosol)
   Genes: B766_RS0107520 and B766_RS0107520
   MetaNetX MNXR82287

12. GTP diphosphokinase, EC 2.7.6.5
   ATP + GTP => AMP + Guanosine 3-diphosphate 5-triphosphate + H+  (cytosol)
   Genes: B766_RS0109460 or B766_RS0108270
   MetaNetX MNXR69192

13. 5-Nucleotidase (dTMP), EC 3.1.3.35, 3.1.3.5, 3.1.3.89
   H2O + NMN => phosphate + N-Ribosylnicotinamide  (cytosol)
   Genes: B766_RS0118915
   MetaNetX MNXR15016

Genes: 1221270.3.1457_2_5.peg, 1221270.3."1757_6.peg, 1221270.3.376_6".peg, B766_RS0107520, 1221270.3.462_17_19.peg, B766_RS0108910, 1221270.3."2066.peg, B766_RS0109460, B766_RS0108270, B766_RS0118915, 1221270.3.375_8.peg, 1221270.3.1459_10.peg

Subsystem: Vitamin B2 metabolism